One subsystem of blankName (saracardoso/Metabolic_Models), a genome-scale metabolic model of Homo sapiens: 120 reactions and 134 genes.

1. MAR00738, EC 2.3.1.50
   H+ + palmitoyl-CoA + serine → 3-dehydrosphinganine + CO2 + CoA  (cytosol)
   Genes: SPTLC1 and SPTLC2 and SPTLC3
   Evidence: PMID 17023427, 9363775, 17331073, 11242114, 10722674, 12704216, 1317856

2. MAR00741, EC 1.1.1.102
   3-dehydrosphinganine + H+ + NADPH → NADP+ + sphinganine  (cytosol)
   Genes: KDSR
   Evidence: PMID 15328338, 1317856

3. MAR00744, EC 2.7.1.91
   ATP + sphinganine → ADP + H+ + sphinganine-1-phosphate  (cytosol)
   Genes: SPHK2 or DBP or SPHK1
   Evidence: PMID 10947957, 10751414, 10802064, 11410609, 2061324 Closed in the default model.

4. MAR00746, EC 3.1.3.4
   H2O + sphinganine-1-phosphate → Pi + sphinganine  (cytosol)
   Genes: PLPP1 or LPIN2 or LPIN3 or LPIN1 or PLPP2 or PLPP3
   Evidence: PMID 12411432, 12815058, 7575445 Closed in the default model.

5. MAR00750, EC 2.3.1.24
   sphinganine + acyl-CoA pool → CoA + dihydroceramide pool + H+  (cytosol)
   Genes: CERS4 or CERS5 or CERS2 or CERS3 or CERS6 or CERS1
   Evidence: PMID 16793762, 16100120, 18165233, 1317856, 9655376 Closed in the default model.

6. MAR00753, EC 3.5.1.23
   dihydroceramide pool + H2O ⇌ sphinganine + fatty acid pool  (cytosol)
   Genes: ACER3 or ASAH1 or ACER1 or ACER2 or ASAH2
   Evidence: PMID 12133002, 4475632, 5810070

7. MAR00754, EC 1.14.-.-
   dihydroceramide pool + H+ + NADPH + O2 → ceramide pool + 2 H2O + NADP+  (cytosol)
   Genes: DEGS1 or DEGS2
   Evidence: PMID 11937514, 9188692, 16137923, 9312549, 9677340, 8449895, 10880336, 10722759, 11937514, 8449895, 11937514, 10722759, 11937514, 8449895, 10880336, 10722759, 10880336

8. MAR00736, EC 2.7.8.27
   ceramide pool + PC-LD pool → 1,2-diacylglycerol-LD-PC pool + SM pool  (cytosol)
   Genes: SGMS2 or SGMS1
   Evidence: PMID 17449912, 14685263, 19233134, 4339164, 4817756, 17982138

9. MAR00795, EC 3.1.4.12
   H2O + SM pool → ceramide pool + H+ + phosphocholine  (cytosol)
   Genes: SMPD3 or SMPD2 or SMPD4 or SMPD1 or ENPP7
   Evidence: PMID 10823942, 12885774, 37279 Closed in the default model.

10. MAR00758, EC 2.3.1.24
   ceramide pool + CoA + H+ → sphingosine + acyl-CoA pool  (cytosol)
   Genes: CERS4 or CERS5 or CERS2 or CERS3 or CERS6 or CERS1
   Evidence: PMID 17713573, 1317856, 9655376

11. MAR00773, EC 2.7.1.91
   ATP + sphingosine → ADP + H+ + sphingosine-1-phosphate  (cytosol)
   Genes: SPHK2 or DBP or SPHK1
   Evidence: PMID 10947957, 10751414, 10802064, 11410609, 2061324 Closed in the default model.

12. MAR00775, EC 3.1.3.4
   H2O + sphingosine-1-phosphate → Pi + sphingosine  (cytosol)
   Genes: PLPP1 or LPIN2 or LPIN3 or LPIN1 or PLPP2 or PLPP3
   Evidence: PMID 9705349 Closed in the default model.

13. MAR00779, EC 4.1.2.27
   sphingosine-1-phosphate → ethanolamine-phosphate + hexadecenal  (cytosol)
   Genes: SGPL1
   Evidence: PMID 18558101, 11018465, 2061324, 5432798 Closed in the default model.

14. MAR00748, EC 4.1.2.27
   ethanolamine-phosphate + hexadecanal → sphinganine-1-phosphate  (cytosol)
   Genes: SGPL1
   Evidence: PMID 8558101, 11018465, 2061324, 5432798 Closed in the default model.

15. MAR00781, EC 1.3.1.27
   H+ + hexadecenal + NADPH → hexadecanal + NADP+  (cytosol) Closed in the default model.

16. MAR00760, EC 2.7.1.138
   ATP + ceramide pool → ADP + ceramide-1P pool + H+  (cytosol)
   Genes: CERK
   Evidence: PMID 11956206

17. MAR00767, EC 3.1.3.4
   ceramide-1P pool + H2O → ceramide pool + Pi  (cytosol)
   Genes: PLPP1 or LPIN2 or PLPPR2 or PLPPR4 or PLPPR3 or LPIN3 or LPIN1 or PLPP2 or PLPP5 or PLPP3 or PLPP4
   Evidence: PMID 8403799

18. MAR00761, EC 2.4.1.80
   ceramide pool + UDP-glucose → glucosylceramide pool + H+ + UDP  (cytosol)
   Genes: UGCG
   Evidence: PMID 10856719

19. MAR00762, EC 3.2.1.45
   glucosylceramide pool + H2O → ceramide pool + glucose  (cytosol)
   Genes: GBA2 or GBA1 or GBA3
   Evidence: PMID 12133002, 4475632, 5810070

20. MAR08245
   H2O + SM pool → sphingosylphosphorylcholine + fatty acid pool  (cytosol) Closed in the default model.

21. MAR08246, EC 3.1.4.12
   H2O + sphingosylphosphorylcholine → H+ + phosphocholine + sphingosine  (cytosol)
   Genes: SMPD3 or SMPD2 or SMPD4 or SMPD1 or ENPP7 Closed in the default model.

22. MAR08219
   dihydroceramide pool + NADP+ → ceramide pool + H+ + NADPH  (cytosol)
   Genes: DEGS1 or DEGS2

23. MAR08220
   dihydroceramide pool + FAD → ceramide pool + FADH2  (cytosol)
   Genes: DEGS1 or DEGS2

24. RE2675C
   dihydroceramide pool + H+ + NADH + O2 → ceramide pool + 2 H2O + NAD+  (cytosol)
   Evidence: PMID 10722759, 10880336, 11937514, 8449895 Closed in the default model.

25. MAR00763, EC 2.7.8.3
   CDP-choline + ceramide pool ⇌ CMP + H+ + SM pool  (endoplasmic reticulum)
   Evidence: PMID 10856719, 13610834

26. MAR00783, EC 3.1.3.4
   H2O + sphingosine-1-phosphate → Pi + sphingosine  (extracellular)
   Genes: PLPP1 or PLPP2 or PLPP3
   Evidence: PMID 9705349 Closed in the default model.

27. MAR08147, EC 2.4.1.-
   glucosylceramide pool + UDP-galactose → H+ + LacCer pool + UDP  (Golgi apparatus)
   Genes: B3GNT3 Closed in the default model.

28. MAR08148, EC 2.4.1.228
   LacCer pool + UDP-galactose → globotriaosylceramide + H+ + UDP  (Golgi apparatus)
   Genes: A4GALT

29. MAR08149, EC 2.4.1.79
   globotriaosylceramide + UDP-N-acetyl-D-galactosamine → globoside + H+ + UDP  (Golgi apparatus)
   Genes: B3GALNT1

30. MAR08150, EC 2.4.1.-
   globoside + UDP-galactose → galactosylgloboside + H+ + UDP  (Golgi apparatus)
   Genes: B3GALT5

31. MAR08151, EC 2.4.1.-
   galactosylgloboside + UDP-N-acetylglucosamine → glcnac-gal-globoside + H+ + UDP  (Golgi apparatus)
   Genes: B3GNT3 Closed in the default model.

32. MAR08152, EC 2.4.1.-
   glcnac-gal-globoside + UDP-galactose → gal-glcnac-gal-globoside + H+ + UDP  (Golgi apparatus)
   Genes: B3GNT3 Closed in the default model.

33. MAR08155, EC 2.4.99.4
   CMP-N-acetylneuraminate + galactosylgloboside → CMP + H+ + sialyl-galactosylgloboside  (Golgi apparatus)
   Genes: ST3GAL1 or ST3GAL4 or ST3GAL2

34. MAR08156, EC 2.4.99.-
   CMP-N-acetylneuraminate + sialyl-galactosylgloboside → CMP + H+ + sialyl(1,3)-sialyl(2,6)-galactosylgloboside  (Golgi apparatus)
   Genes: ST6GALNAC2 Closed in the default model.

35. MAR08159, EC 2.4.99.-
   CMP-N-acetylneuraminate + sialyl-galactosylgloboside → CMP + H+ + sialyl(2,3)-sialyl(2,6)-galactosylgloboside  (Golgi apparatus)
   Genes: ST6GALNAC2 Closed in the default model.

36. MAR08162, EC 2.4.99.8
   CMP-N-acetylneuraminate + sialyl-galactosylgloboside → CMP + disialylgalactosylgloboside + H+  (Golgi apparatus)
   Genes: ST8SIA1

37. MAR08221, EC 2.4.1.69
   galactosylgloboside + GDP-L-fucose → fucosyl-galactosylgloboside + GDP + H+  (Golgi apparatus)
   Genes: FUT1 or FUT2 Closed in the default model.

38. MAR08194, EC 2.4.1.-
   globoside + N-acetylgalactosamine → beta-GalNAc-globoside + H2O  (Golgi apparatus)
   Genes: B3GNT3 Closed in the default model.

39. MAR08198, EC 2.4.1.88
   globoside + UDP-N-acetyl-D-galactosamine → alpha-GalNAc-globoside + H+ + UDP  (Golgi apparatus)
   Genes: GBGT1

40. MAR08249, EC 2.4.1.-
   globotriaosylceramide + UDP-galactose → galthcrm heparan sulfate + H+ + UDP  (Golgi apparatus)
   Genes: B3GNT3 Closed in the default model.

41. MAR08250, EC 2.4.1.-
   galthcrm heparan sulfate + UDP-galactose → galgalthcrm heparan sulfate + H+ + UDP  (Golgi apparatus)
   Genes: B3GNT3 Closed in the default model.

42. MAR08251, EC 2.4.1.-
   galgalthcrm heparan sulfate + UDP-galactose → galgalgalthcrm heparan sulfate + H+ + UDP  (Golgi apparatus)
   Genes: B3GNT3 Closed in the default model.

43. MAR08165, EC 2.4.1.92
   LacCer pool + UDP-N-acetyl-D-galactosamine → GA2 + H+ + UDP  (Golgi apparatus)
   Genes: B4GALNT1 Closed in the default model.

44. MAR08166, EC 2.4.1.62
   GA2 + UDP-galactose → GA1 + H+ + UDP  (Golgi apparatus)
   Genes: B3GALT4

45. MAR08167, EC 2.4.99.4
   CMP-N-acetylneuraminate + GA1 → CMP + GM1b + H+  (Golgi apparatus)
   Genes: ST3GAL1 or ST3GAL4 or ST3GAL2

46. MAR08168, EC 2.4.99.-, 2.4.99.7
   CMP-N-acetylneuraminate + GM1b → CMP + GD1alpha + H+  (Golgi apparatus)
   Genes: ST6GALNAC5 or ST6GALNAC4 or ST6GALNAC6 or ST6GALNAC3 Closed in the default model.

47. MAR08169, EC 2.4.99.-
   CMP-N-acetylneuraminate + GD1alpha → CMP + GT1aalpha + H+  (Golgi apparatus)
   Genes: ST6GALNAC2 Closed in the default model.

48. MAR08170, EC 2.4.99.-
   CMP-N-acetylneuraminate + GT1aalpha → CMP + GQ1balpha + H+  (Golgi apparatus)
   Genes: ST6GALNAC2

49. MAR08171, EC 2.4.99.-
   CMP-N-acetylneuraminate + GM1b → CMP + GD1c + H+  (Golgi apparatus)
   Genes: ST8SIA5
   Evidence: PMID 9199191

50. MAR08172, EC 2.4.99.-
   CMP-N-acetylneuraminate + GA2 → CMP + GM2alpha + H+  (Golgi apparatus)
   Genes: ST6GALNAC2 Closed in the default model.

51. MAR08173, EC 2.4.1.-
   GM2alpha + UDP-galactose → GM1alpha + H+ + UDP  (Golgi apparatus)
   Genes: B3GNT3 Closed in the default model.

52. MAR08174, EC 2.4.99.-
   CMP-N-acetylneuraminate + GM1alpha → CMP + GD1beta + H+  (Golgi apparatus)
   Genes: ST6GALNAC2 Closed in the default model.

53. MAR08184, EC 2.4.99.9
   CMP-N-acetylneuraminate + LacCer pool → CMP + GM3 + H+  (Golgi apparatus)
   Genes: ST3GAL5

54. MAR08179
   CMP-N-acetylneuraminate + GM3 → CMP + GD3 + H+  (Golgi apparatus)
   Genes: ST8SIA1

55. MAR08180, EC 2.4.99.-
   CMP-N-acetylneuraminate + GD3 → CMP + GT3 + H+  (Golgi apparatus)
   Genes: ST8SIA5
   Evidence: PMID 9199191

56. MAR08192, EC 2.4.1.92
   GT3 + UDP-N-acetyl-D-galactosamine → GT2 + H+ + UDP  (Golgi apparatus)
   Genes: B4GALNT1

57. MAR08187, EC 2.4.1.62
   GT2 + UDP-galactose → GT1c + H+ + UDP  (Golgi apparatus)
   Genes: B3GALT4

58. MAR08176, EC 2.4.99.-
   CMP-N-acetylneuraminate + GT1c → CMP + GQ1c + H+  (Golgi apparatus)
   Genes: ST6GALNAC2

59. MAR08177, EC 2.4.99.-
   CMP-N-acetylneuraminate + GQ1c → CMP + GP1c + H+  (Golgi apparatus)
   Genes: ST8SIA5
   Evidence: PMID 1606358 Closed in the default model.

60. MAR08183, EC 2.4.99.-
   CMP-N-acetylneuraminate + GQ1c → CMP + GP1calpha + H+  (Golgi apparatus)
   Genes: ST8SIA5

61. MAR08228
   acetyl-CoA + GT3 → 9-O-acetylated-GT3 + CoA  (Golgi apparatus)
   Genes: SLC33A1 Closed in the default model.

62. MAR08191, EC 2.4.1.92
   GD3 + UDP-N-acetyl-D-galactosamine → GD2 + H+ + UDP  (Golgi apparatus)
   Genes: B4GALNT1

63. MAR08186, EC 2.4.1.62
   GD2 + UDP-galactose → GD1b + H+ + UDP  (Golgi apparatus)
   Genes: B3GALT4

64. MAR08189, EC 2.4.99.4
   CMP-N-acetylneuraminate + GD1b → CMP + GT1b + H+  (Golgi apparatus)
   Genes: ST3GAL1 or ST3GAL4 or ST3GAL2

65. MAR08178, EC 2.4.99.-
   CMP-N-acetylneuraminate + GT1b → CMP + GQ1balpha + H+  (Golgi apparatus)
   Genes: ST6GALNAC6

66. MAR08181, EC 2.4.99.-
   CMP-N-acetylneuraminate + GT1b → CMP + GQ1b + H+  (Golgi apparatus)
   Genes: ST8SIA5
   Evidence: PMID 9199191 Closed in the default model.

67. MAR08226
   acetyl-CoA + GD3 → 9-O-acetylated-GD3 + CoA  (Golgi apparatus)
   Genes: SLC33A1 Closed in the default model.

68. MAR08190, EC 2.4.1.92
   GM3 + UDP-N-acetyl-D-galactosamine → GM2 + H+ + UDP  (Golgi apparatus)
   Genes: B4GALNT1 Closed in the default model.

69. MAR08185, EC 2.4.1.62
   GM2 + UDP-galactose → GM1 + H+ + UDP  (Golgi apparatus)
   Genes: B3GALT4

70. MAR08188, EC 2.4.99.4
   CMP-N-acetylneuraminate + GM1 → CMP + GD1a + H+  (Golgi apparatus)
   Genes: ST3GAL1 or ST3GAL4 or ST3GAL2

71. MAR08175, EC 2.4.99.-
   CMP-N-acetylneuraminate + GD1a → CMP + GT1aalpha + H+  (Golgi apparatus)
   Genes: ST6GALNAC6

72. MAR08182, EC 2.4.99.-
   CMP-N-acetylneuraminate + GD1a → CMP + GT1a + H+  (Golgi apparatus)
   Genes: ST8SIA5
   Evidence: PMID 9199191 Closed in the default model.

73. MAR08197
   beta-GalNAc-globoside + H+ + UDP → globoside + UDP-N-acetyl-D-galactosamine  (lysosome) Closed in the default model.

74. MAR08201, EC 3.2.1.49
   alpha-GalNAc-globoside + H+ + UDP → globoside + UDP-N-acetyl-D-galactosamine  (lysosome)
   Genes: NAGA

75. MAR00786, EC 3.2.1.23
   H2O + LacCer pool → galactose + glucosylceramide pool  (lysosome)
   Genes: LCT and GLB1L and GLB1 and TMPPE

76. MAR08206, EC 2.8.2.11
   D-galactosyl-N-acylsphingosine + PAPS → H+ + PAP + sulfatide galactocerebroside  (Golgi apparatus)
   Genes: GAL3ST1

77. MAR08209
   H2O + sulfatide galactocerebroside → D-galactosyl-N-acylsphingosine + H+ + sulfate  (lysosome)
   Genes: ARSA

78. MAR08210, EC 3.2.1.46
   D-galactosyl-N-acylsphingosine + H2O → ceramide pool + galactose  (lysosome)
   Genes: GALC

79. MAR08211
   ceramide pool + H2O → sphingosine + fatty acid pool  (lysosome)
   Genes: ASAH1

80. MAR08212, EC 2.8.2.11
   digalactosylceramide + PAPS → digalactosylceramidesulfate + H+ + PAP  (Golgi apparatus)
   Genes: GAL3ST1 Closed in the default model.

81. MAR08217, EC 3.2.1.22
   digalactosylceramide + H2O → D-galactosyl-N-acylsphingosine + galactose  (lysosome)
   Genes: GLA

82. MAR08224
   acetyl-CoA + GD3 → 9-O-acetylated-GD3 + CoA  (cytosol)
   Genes: SLC33A1

83. MAR08227
   acetyl-CoA + GT3 → 9-O-acetylated-GT3 + CoA  (cytosol)
   Genes: SLC33A1 Closed in the default model.

84. MAR08233, EC 3.1.3.-
   H2O + sphinganine-1-phosphate → Pi + sphinganine  (endoplasmic reticulum)
   Genes: SGPP1

85. MAR08235, EC 3.1.3.-
   H2O + sphingosine-1-phosphate → Pi + sphingosine  (endoplasmic reticulum)
   Genes: SGPP1

86. MAR08238, EC 4.1.2.27
   H2O + sphingosine-1-phosphate → ethanolamine-phosphate + H+ + palmitate  (endoplasmic reticulum)
   Genes: SGPL1 Closed in the default model.

87. MAR08248, EC 2.4.1.80
   ceramide pool + UDP-glucose → glucosylceramide pool + H+ + UDP  (endoplasmic reticulum)
   Genes: UGCG

88. MAR00765, EC 2.4.1.-
   glucosylceramide pool + UDP-galactose → H+ + LacCer pool + UDP  (endoplasmic reticulum)
   Genes: GLT8D1 or B4GALT7 or PIGV or PIGB or POMGNT1 or B4GALT1 or UGGT2 or GALNTL5 or GALNT7 or B4GALT2 or A4GNT or B4GALT6 or PIGZ or GLT8D2 or B4GALT4 or GCNT7 or STT3A or UGGT1 or B4GALNT3 or PIGM or OGT or GBGT1 or B3GNT7 or B4GALT5 or B4GALT3 or B3GALT2 or B3GALNT2 or POGLUT1 or STT3B or B4GALNT2 or MGAT5B or B3GNT2 or B3GALT1 or FUT9 or POFUT3 or QTGAL or B3GNT4 or B3GNT5 or B3GNT8 or B3GNT3 or FUT7 or B4GALNT4 or B3GALT5 or B3GLCT or ALG1L1P or FUT4 or POFUT4 or B3GNT6 or GLT6D1 or MGAT4D or B3GNT9 or ALG1L2
   Evidence: PMID 10856719

89. Beta-1, 4 N-Acetylgalactosaminyltransferase, EC 2.4.1.92
   UDP-N-acetyl-D-galactosamine + Galactosyl Glucosyl Ceramide → GA2 + H+ + UDP  (Golgi apparatus)
   Genes: B4GALNT1
   Evidence: PMID 1601877, 8702839

90. Beta-Galactosidase, Lysosomal
   H2O + Ganglioside Gm1 → galactose + GM2  (lysosome)
   Genes: CTSA or GALNS or GLB1 or GM2A or PSAP or NEU1

91. Hexosaminidase A, Lysosomal
   GM2 + H2O → GM3 + N-acetylgalactosamine  (lysosome)
   Genes: HEXB and GM2A and HEXA

92. Sialidase, Lysosomal (Neu1)
   GM3 + H2O → N-acetylneuraminate + Galactosyl Glucosyl Ceramide  (lysosome)
   Genes: CTSA and GALNS and GLB1 and NEU1

93. Beta-Galactosidase, Lysosomal
   H2O + GA1 → galactose + GA2  (lysosome)
   Genes: CTSA or GALNS or GLB1 or GM2A or PSAP or NEU1

94. Hexosaminidase A;Lysosomal Or Hexosaminidase B;Lysosomal
   H2O + GA2 → N-acetylgalactosamine + Galactosyl Glucosyl Ceramide  (lysosome)
   Genes: (HEXB and GM2A and HEXA) or (HEXB and GM2A)

95. Beta-Galactosidase, Lysosomal
   H2O + GD1b → galactose + GD2  (lysosome)
   Genes: GLB1

96. Hexosaminidase A, Lysosomal
   H2O + GD2 → N-acetylgalactosamine + GD3  (lysosome)
   Genes: HEXB and HEXA

97. Alpha-Galactosidase, Lysosomal
   globotriaosylceramide + H2O → galactose + Galactosyl Glucosyl Ceramide  (lysosome)
   Genes: GLA and PSAP

98. Sialidase, Cytosol (Neu2)
   GD1a + H2O → N-acetylneuraminate + Ganglioside Gm1  (cytosol)
   Genes: NEU2 Closed in the default model.

99. Sialidase, Cytosol (Neu2)
   H2O + Ganglioside Gm1 → GA1 + N-acetylneuraminate  (cytosol)
   Genes: NEU2

100. Sialidase, Cytosol (Neu2)
   GD1b + H2O → N-acetylneuraminate + Ganglioside Gm1  (cytosol)
   Genes: NEU2

101. Sialidase, Plasma Membrane (Neu3)
   GD1c + H2O → N-acetylneuraminate + GM1b  (extracellular) Closed in the default model.

102. Sialidase, Plasma Membrane (Neu3)
   H2O + GM1b → N-acetylneuraminate + GA1  (extracellular)
   Genes: NEU3 Closed in the default model.

103. Sialidase, Plasma Membrane (Neu3)
   H2O + GD1a → N-acetylneuraminate + Ganglioside Gm1  (extracellular)
   Genes: NEU3 Closed in the default model.

104. Sialidase, Plasma Membrane (Neu3)
   GQ1b + H2O → N-acetylneuraminate + GT1b  (extracellular)
   Genes: NEU3 Closed in the default model.

105. Sialidase, Plasma Membrane (Neu3)
   H2O + GT1b → N-acetylneuraminate + GD1b  (extracellular)
   Genes: NEU3 Closed in the default model.

106. Sialidase, Plasma Membrane (Neu3)
   H2O + GD1b → N-acetylneuraminate + Ganglioside Gm1  (extracellular)
   Genes: NEU3 Closed in the default model.

107. Sialidase, Plasma Membrane (Neu3)
   H2O + GD2 → GM2 + N-acetylneuraminate  (extracellular)
   Genes: NEU3 Closed in the default model.

108. Hexosaminidase A, Plasma Membrane
   H2O + GM2 → N-acetylgalactosamine + GM3  (extracellular)
   Genes: HEXB and GM2A and HEXA

109. Sialidase, Plasma Membrane (Neu3)
   H2O + GM3 → N-acetylneuraminate + Galactosyl Glucosyl Ceramide  (extracellular)
   Genes: NEU3 Closed in the default model.

110. Beta-Galactosidase, Plasma Membrane
   H2O + Galactosyl Glucosyl Ceramide → galactose + glucosylceramide pool  (extracellular)
   Genes: GLB1

111. MAR00766, EC 3.2.1.23
   galactose + glucosylceramide pool → H2O + LacCer pool  (extracellular)
   Genes: LCT or GLB1L or GLB1
   Evidence: PMID 12133002, 4475632, 5810070

112. Beta-Glucosidase, Plasma Membrane (Gba2)
   glucosylceramide pool + H2O → glucose + ceramide pool  (extracellular)
   Genes: GBA2

113. Ceramide Diffusion
   ceramide pool [extracellular] → ceramide pool [cytosol] Closed in the default model.

114. Sphingomyelin Synthase 2
   PC-LD pool + ceramide pool → SM pool + 1,2-diacylglycerol-LD-PC pool  (extracellular)
   Genes: SGMS2 Closed in the default model.

115. Alpha-N-Acetylneuraminate Alpha-2, 8-Sialyltransferase
   GM3 + CMP-N-acetylneuraminate → CMP + H+ + GD3  (extracellular)
   Genes: ST8SIA4

116. Sialidase, Plasma Membrane (Neu3)
   H2O + GD3 → N-acetylneuraminate + GM3  (extracellular)
   Genes: NEU3 Closed in the default model.

117. MAR00735, EC 2.7.8.27
   ceramide pool + PC-LD pool → SM pool + 1,2-diacylglycerol-LD-PC pool  (Golgi apparatus)
   Genes: SGMS2 or SGMS1
   Evidence: PMID 17449912, 14976195, 14685263, 4339164, 4817756 Closed in the default model.

118. MAR08242, EC 3.1.4.12
   H2O + SM pool → ceramide pool + H+ + phosphocholine  (Golgi apparatus)
   Genes: SMPD3 Closed in the default model.

119. Sphingomyelin Synthase
   ceramide pool + PC-LD pool → SM pool + 1,2-diacylglycerol-LD-PC pool  (nucleus) Closed in the default model.

120. Neutral Sphingomyelinase
   H2O + SM pool → H+ + ceramide pool + phosphocholine  (nucleus)
   Genes: SMPD3 Closed in the default model.

Subsystem: Sphingolipid metabolism